One subsystem of iYL1228 strain model KP12783, a genome-scale metabolic model of Klebsiella pneumoniae strain KP12783: 15 reactions and 14 genes.

1. Phosphoribosylpyrophosphate synthetase, EC 2.7.6.1
   ATP C10H12N5O13P3 + Alpha-D-Ribose 5-phosphate <-> AMP C10H12N5O7P + H+ + 5-Phospho-alpha-D-ribose 1-diphosphate  (cytosol)
   Genes: prsA

2. ATP phosphoribosyltransferase, EC 2.4.2.17
   ATP C10H12N5O13P3 + 5-Phospho-alpha-D-ribose 1-diphosphate -> Diphosphate + 1-(5-Phosphoribosyl)-ATP  (cytosol)
   Genes: hisG

3. Phosphoribosyl-ATP pyrophosphatase, EC 3.6.1.31
   H2O + 1-(5-Phosphoribosyl)-ATP -> H+ + Diphosphate + 1-(5-Phosphoribosyl)-AMP  (cytosol)
   Genes: hisI

4. Phosphoribosyl-AMP cyclohydrolase, EC 3.5.4.19
   H2O + 1-(5-Phosphoribosyl)-AMP -> 1-(5-Phosphoribosyl)-5-[(5-phosphoribosylamino)methylideneamino]imidazole-4-carboxamide  (cytosol)
   Genes: hisI

5. 1-(5-phosphoribosyl)-5-[(5-phosphoribosylamino)methylideneamino)imidazole-4-carboxamide isomerase, EC 5.3.1.16
   1-(5-Phosphoribosyl)-5-[(5-phosphoribosylamino)methylideneamino]imidazole-4-carboxamide <-> 5-[(5-phospho-1-deoxyribulos-1-ylamino)methylideneamino]-1-(5-phosphoribosyl)imidazole-4-carboxamide  (cytosol)
   Genes: hisA

6. Imidazole-glycerol-3-phosphate synthase, EC 2.4.2.-, 4.1.3.-, 4.3.2.
   L-Glutamine + 5-[(5-phospho-1-deoxyribulos-1-ylamino)methylideneamino]-1-(5-phosphoribosyl)imidazole-4-carboxamide -> 5-Amino-1-(5-Phospho-D-ribosyl)imidazole-4-carboxamide + D-erythro-1-(Imidazol-4-yl)glycerol 3-phosphate + L-Glutamate + H+  (cytosol)
   Genes: hisF and hisH

7. Imidazoleglycerol-phosphate dehydratase, EC 4.2.1.19
   D-erythro-1-(Imidazol-4-yl)glycerol 3-phosphate -> H2O + 3-(Imidazol-4-yl)-2-oxopropyl phosphate  (cytosol)
   Genes: hisB

8. Histidinol-phosphate transaminase, EC 2.6.1.9
   L-Glutamate + 3-(Imidazol-4-yl)-2-oxopropyl phosphate -> 2-Oxoglutarate + L-Histidinol phosphate  (cytosol)
   Genes: hisC

9. Histidinol-phosphatase, EC 3.1.3.15
   H2O + L-Histidinol phosphate -> L-Histidinol + Phosphate  (cytosol)
   Genes: hisB

10. Histidinol dehydrogenase, EC 1.1.1.23
   H2O + L-Histidinol + 2 NAD+ -> 3 H+ + L-Histidine + 2 NADH  (cytosol)
   Genes: hisD

11. Histidase r, EC 4.3.1.3
   L-Histidine <-> Ammonium + Urocanate C6H5N2O2  (cytosol)
   Genes: hutH

12. Urocanase, EC 4.2.1.49
   H2O + Urocanate C6H5N2O2 -> 4-Imidazolone-5-propanoate  (cytosol)
   Genes: KPN_00795

13. Imidazolonepropionase, EC 3.5.2, 3.5.2.7
   4-Imidazolone-5-propanoate + H2O -> N-Formimidoyl-L-glutamate + H+  (cytosol)
   Genes: hutI

14. Formimidoylglutamase, EC 3.5.3.8
   N-Formimidoyl-L-glutamate + H2O + H+ -> Formamide + L-Glutamate  (cytosol)
   Genes: hutG

15. FORAMD, EC 3.5.1.49
   Formamide + H2O -> Formate + Ammonium  (cytosol)
   Genes: KPN_01770

Subsystem: Histidine Metabolism